Pathway: Glycolysis / Gluconeogenesis - Buchnera aphidicola JF99 (Acyrthosiphon pisum)
KEGG pathway bajc00010
Organism: Buchnera aphidicola JF99 (Acyrthosiphon pisum) (Prokaryotes > Bacteria > Enterobacteria > Buchnera)
The steps and any description are KEGG's general ones. This genome's genes are matched to them by orthology.
Class: Metabolism > Carbohydrate metabolism

## Glycolysis, core module involving three-carbon compounds (module M00002, complete in this genome)
1) Glycerone phosphate <=> D-Glyceraldehyde 3-phosphate. D-Glyceraldehyde 3-phosphate <=> Glycerone phosphate (R01015, EC 5.3.1.1). Catalysed by triosephosphate isomerase (TIM): tpiA (CWS_01595).
2) D-Glyceraldehyde 3-phosphate <=> 3-Phospho-D-glyceroyl phosphate. D-Glyceraldehyde 3-phosphate + Orthophosphate + NAD+ <=> 3-Phospho-D-glyceroyl phosphate + NADH + H+ (R01061, EC 1.2.1.12). Catalysed by glyceraldehyde 3-phosphate dehydrogenase (phosphorylating): CWS_01550.
3) 3-Phospho-D-glyceroyl phosphate <=> 3-Phospho-D-glycerate. ATP + 3-Phospho-D-glycerate <=> ADP + 3-Phospho-D-glyceroyl phosphate (R01512, EC 2.7.2.3). Catalysed by phosphoglycerate kinase: pgk (CWS_02350).
4) 3-Phospho-D-glycerate <=> 2-Phospho-D-glycerate. 2-Phospho-D-glycerate <=> 3-Phospho-D-glycerate (R01518, EC 5.4.2.11). Catalysed by 2,3-bisphosphoglycerate-dependent phosphoglycerate mutase: gpmA (CWS_01580).
5) 2-Phospho-D-glycerate <=> Phosphoenolpyruvate. 2-Phospho-D-glycerate <=> Phosphoenolpyruvate + H2O (R00658, EC 4.2.1.11). Catalysed by enolase 1/2/3: eno (CWS_02175).
6) Phosphoenolpyruvate => Pyruvate. ATP + Pyruvate <=> ADP + Phosphoenolpyruvate (R00200, EC 2.7.1.40). Catalysed by pyruvate kinase: CWS_01660.

## Pyruvate oxidation, pyruvate => acetyl-CoA (module M00307, complete in this genome)
1) Pyruvate + Thiamin diphosphate => 2-(alpha-Hydroxyethyl)thiamine diphosphate. Pyruvate + Thiamin diphosphate <=> 2-(alpha-Hydroxyethyl)thiamine diphosphate + CO2 (R00014, EC 1.2.4.1). Catalysed by pyruvate dehydrogenase E1 component: aceE (CWS_01075).
2) 2-(alpha-Hydroxyethyl)thiamine diphosphate + Enzyme N6-(lipoyl)lysine <=> [Dihydrolipoyllysine-residue acetyltransferase] S-acetyldihydrolipoyllysine + Thiamin diphosphate (R03270, EC 1.2.4.1). Catalysed by pyruvate dehydrogenase E1 component: aceE.
3) [Dihydrolipoyllysine-residue acetyltransferase] S-acetyldihydrolipoyllysine <=> Acetyl-CoA + Enzyme N6-(dihydrolipoyl)lysine. Acetyl-CoA + Enzyme N6-(dihydrolipoyl)lysine <=> CoA + [Dihydrolipoyllysine-residue acetyltransferase] S-acetyldihydrolipoyllysine (R02569, EC 2.3.1.12). Catalysed by pyruvate dehydrogenase E2 component (dihydrolipoyllysine-residue acetyltransferase): CWS_01080.
Alternative to steps 1-3: Pyruvate => Acetyl-CoA. Pyruvate + CoA + NAD+ <=> Acetyl-CoA + CO2 + NADH + H+ (R00209, EC 1.2.1.104). Catalysed by pyruvate dehydrogenase E1 component: aceE; dihydrolipoyl dehydrogenase: CWS_01085; pyruvate dehydrogenase E2 component (dihydrolipoyllysine-residue acetyltransferase): CWS_01080.
4) Enzyme N6-(dihydrolipoyl)lysine <=> Enzyme N6-(lipoyl)lysine. Enzyme N6-(dihydrolipoyl)lysine + NAD+ <=> Enzyme N6-(lipoyl)lysine + NADH + H+ (R07618, EC 1.8.1.4). Catalysed by dihydrolipoyl dehydrogenase: CWS_01085.

## Glycolysis (Embden-Meyerhof pathway), glucose => pyruvate (module M00001, partly present)
1) alpha-D-Glucose => alpha-D-Glucose 6-phosphate. Reaction R01786 or R02189 or R09085. No gene is listed for this step.
2) alpha-D-Glucose 6-phosphate <=> D-Fructose 6-phosphate (R13199, EC 5.3.1.9). Catalysed by glucose-6-phosphate isomerase: pgi (CWS_02945).
3) D-Fructose 6-phosphate => D-Fructose 1,6-bisphosphate. ATP + D-Fructose 6-phosphate <=> ADP + D-Fructose 1,6-bisphosphate (R00756, EC 2.7.1.11). Catalysed by 6-phosphofructokinase 1: CWS_01585.
4) D-Fructose 1,6-bisphosphate <=> Glycerone phosphate + D-Glyceraldehyde 3-phosphate (R01068, EC 4.1.2.13). Catalysed by fructose-bisphosphate aldolase, class II: CWS_02355.
5) Glycerone phosphate <=> D-Glyceraldehyde 3-phosphate. Reaction R01015 (tpiA), as in step 1 of module M00002.
6) D-Glyceraldehyde 3-phosphate <=> 3-Phospho-D-glyceroyl phosphate. Reaction R01061 (CWS_01550), as in step 2 of module M00002.
7) 3-Phospho-D-glyceroyl phosphate <=> 3-Phospho-D-glycerate. Reaction R01512 (pgk), as in step 3 of module M00002.
8) 3-Phospho-D-glycerate <=> 2-Phospho-D-glycerate. Reaction R01518 (gpmA), as in step 4 of module M00002.
9) 2-Phospho-D-glycerate <=> Phosphoenolpyruvate. Reaction R00658 (eno), as in step 5 of module M00002.
10) Phosphoenolpyruvate => Pyruvate. Reaction R00200 (CWS_01660), as in step 6 of module M00002.

## Further reactions
alpha-D-Glucose 6-phosphate <=> beta-D-Glucose 6-phosphate (R02739, EC 5.3.1.9). Catalysed by glucose-6-phosphate isomerase: pgi.
alpha-D-Glucose 6-phosphate <=> beta-D-Fructose 6-phosphate (R02740, EC 5.3.1.9). Catalysed by glucose-6-phosphate isomerase: pgi.
D-Glucose => alpha-D-Glucose 6-phosphate. Protein N(pi)-phospho-L-histidine + D-Glucose <=> Protein histidine + alpha-D-Glucose 6-phosphate (R02738, EC 2.7.1.199). Catalysed by sugar PTS system EIIA component: CWS_00300; glucose PTS system EIICB or EIICBA component: CWS_01860.
Salicin => Salicin 6-phosphate. Protein N(pi)-phospho-L-histidine + Salicin <=> Protein histidine + Salicin 6-phosphate (R04394, EC 2.7.1.-). Catalysed by sugar PTS system EIIA component: CWS_00300.
Arbutin => Arbutin 6-phosphate. Protein N(pi)-phospho-L-histidine + Arbutin <=> Protein histidine + Arbutin 6-phosphate (R05132, EC 2.7.1.-). Catalysed by sugar PTS system EIIA component: CWS_00300.

## Modules complete in this genome
Glycolysis, core module involving three-carbon compounds (M00002)
Pyruvate oxidation, pyruvate => acetyl-CoA (M00307)
